Ochrobactrum_A_rhizosphaerae_MAG_03_testmultiplegenomes (TheMEMOLab/SalmonMicrobialGenomeAtlas_SMGA): Lysine biosynthesis
Organism: an organism or community that the file does not name
13 reactions and 10 genes.
The model file names no subsystems; reactions are grouped by the subsystem or pathway that their identifiers have in BiGG, VMH, KEGG or MetaCyc, so a group may be only a fragment of its pathway.

reaction | equation | compartment | EC | gene rule | PMID
R_rxn03012: R04336 | l2a6o => H2O + H+ + 2,3,4,5-Tetrahydrodipicolinate | cytosol | 3.5.99.- | unknown gene | -
R_rxn02929: 2 3 4 5 Tetrahydrodipicolinate NADP plus oxidoreductase | Nicotinamide adenine dinucleotide phosphate + 2,3,4,5-Tetrahydrodipicolinate <=> H+ + Nicotinamide adenine dinucleotide phosphate - reduced + 2,3-Dihydrodipicolinate | cytosol | 1.3.1.26 | Ochrobactrum_A_rhizosphaerae_MAG_03__testmultiplegenomes.RAST.CDS.833 | -
R_rxn39451: 2 3 4 5 tetrahydrodipicolinate NAD plus 4 oxidoreductase | H2O + Nicotinamide adenine dinucleotide + 2,3,4,5-Tetrahydrodipicolinate <=> H+ + Nicotinamide adenine dinucleotide - reduced + 2,3-Dihydrodipicolinate | cytosol | 1.17.1.8 | Ochrobactrum_A_rhizosphaerae_MAG_03__testmultiplegenomes.RAST.CDS.833 | -
R_rxn39452: 2 3 4 5 tetrahydrodipicolinate NADP plus 4 oxidoreductase | H2O + Nicotinamide adenine dinucleotide phosphate + 2,3,4,5-Tetrahydrodipicolinate <=> H+ + Nicotinamide adenine dinucleotide phosphate - reduced + 2,3-Dihydrodipicolinate | cytosol | - | Ochrobactrum_A_rhizosphaerae_MAG_03__testmultiplegenomes.RAST.CDS.833 | -
R_rxn40037: L aspartate 4 semialdehyde hydro lyase adding pyruvate and cyclizing 2S 4S 4 hydroxy 2 3 4 5 tetrahydrodipicolinate forming | Pyruvate + L-Aspartate 4-semialdehyde <=> H2O + H+ + 2,3-Dihydrodipicolinate | cytosol | 4.3.3.7 | Ochrobactrum_A_rhizosphaerae_MAG_03__testmultiplegenomes.RAST.CDS.1945 or Ochrobactrum_A_rhizosphaerae_MAG_03__testmultiplegenomes.RAST.CDS.171 | -
R_rxn03031: Succinyl CoA 2 3 4 5 tetrahydropyridine 2 6 dicarboxylate N succinyltransferase | H2O + Succinyl-CoA + 2,3,4,5-Tetrahydrodipicolinate => Coenzyme A + N-Succinyl-2-L-amino-6-oxoheptanedioate | cytosol | 2.3.1.117 | Ochrobactrum_A_rhizosphaerae_MAG_03__testmultiplegenomes.RAST.CDS.855 | -
R_rxn03087: N Succinyl L 2 6 diaminoheptanedioate 2 oxoglutarate amino transferase | L-Glutamate + N-Succinyl-2-L-amino-6-oxoheptanedioate => 2-Oxoglutarate + N-Succinyl-LL-2,6-diaminoheptanedioate | cytosol | 2.6.1.17 | unknown gene | -
R_rxn01423: L 2 aminoadipate 2 oxoglutarate aminotransferase | 2-Oxoglutarate + L 2 Aminoadipate <=> L-Glutamate + 2 Oxoadipate | cytosol | 2.6.1.39 | Ochrobactrum_A_rhizosphaerae_MAG_03__testmultiplegenomes.RAST.CDS.1765 | -
R_rxn01973: N Succinyl LL 2 6 diaminoheptanedioate amidohydrolase | H2O + N-Succinyl-LL-2,6-diaminoheptanedioate <=> Succinate + LL-2,6-Diaminoheptanedioate | cytosol | 3.5.1.18 | Ochrobactrum_A_rhizosphaerae_MAG_03__testmultiplegenomes.RAST.CDS.851 | -
R_rxn01974: LL 2 6 Diaminoheptanedioate 2 epimerase | LL-2,6-Diaminoheptanedioate <=> 26dap_M | cytosol | 5.1.1.7 | Ochrobactrum_A_rhizosphaerae_MAG_03__testmultiplegenomes.RAST.CDS.2006 | -
R_rxn00313: meso 2 6 diaminoheptanedioate carboxy lyase L lysine forming | H+ + 26dap_M => CO2 + L-Lysine | cytosol | 4.1.1.20 | Ochrobactrum_A_rhizosphaerae_MAG_03__testmultiplegenomes.RAST.CDS.333 | -
R_rxn02011: UDP N acetylmuramoyl L alanyl D glutamate L meso 2 6 diaminoheptanedioate gamma ligase ADP forming | ATP + 26dap_M + UDP-N-acetylmuramoyl-L-alanyl-D-glutamate => H+ + ADP + Phosphate + UDP-N-acetylmuramoyl-L-alanyl-D-gamma-glutamyl-meso-2,6-diaminopimelate | cytosol | 6.3.2.13 | Ochrobactrum_A_rhizosphaerae_MAG_03__testmultiplegenomes.RAST.CDS.3190 | -
R_rxn03164: UDP N acetylmuramoyl L alanyl D glutamyl meso 2 6 diaminoheptanedioate D alanyl D alanine ligaseADP forming | ATP + D-Alanyl-D-alanine + UDP-N-acetylmuramoyl-L-alanyl-D-gamma-glutamyl-meso-2,6-diaminopimelate => H+ + ADP + Phosphate + UDP-N-acetylmuramoyl-L-alanyl-D-glutamyl-meso-2,6-diaminopimeloyl-D-alanyl-D-alanine | cytosol | 6.3.2.10, 6.3.2.15 | Ochrobactrum_A_rhizosphaerae_MAG_03__testmultiplegenomes.RAST.CDS.3191 | -